Pathway: Streptomycin biosynthesis - Aeromonas hydrophila ML09-119
KEGG pathway ahy00521
Organism: Aeromonas hydrophila ML09-119 (Prokaryotes > Bacteria > other Gammaproteobacteria > Aeromonas)
The steps and any description are KEGG's general ones. This genome's genes are matched to them by orthology.
Class: Metabolism > Biosynthesis of other secondary metabolites

Streptomycin is an aminocyclitol-aminoglycoside antibiotic produced by Streptomyces griseus. Streptomycin consists of aminocyclitol (streptidine), 6-deoxyhexose (streptose), and N-methyl-L-glucosamine moieties, which are formed by independent biosynthetic pathways. All of the moieties are derived from D-glucose. The streptidine moiety is synthesized via myo-inositol, which is then oxidized at C-1 and transaminated to give scyllo-inosamine. After phosphorylation, the compound is transamidinated by arginine. The same procedure is repeated at the C-3 position. The streptose moiety is made from D-glucose via a dTDP-glucose pathway. The exact biosynthetic route for the N-methyl-L-glucosamine moiety is unknown, though the biosynthetic gene cluster have been proposed.

## dTDP-L-Rha biosynthesis, Glc-1P => dTDP-L-Rha (module M00793, complete in this genome)
1. D-Glucose 1-phosphate => dTDP-glucose. dTTP + D-Glucose 1-phosphate <=> Diphosphate + dTDP-glucose (R02328, EC 2.7.7.24). Catalysed by glucose-1-phosphate thymidylyltransferase: AHML_15505, AHML_15590.
2. dTDP-glucose => dTDP-4-oxo-6-deoxy-D-glucose. dTDP-glucose <=> dTDP-4-oxo-6-deoxy-D-glucose + H2O (R06513, EC 4.2.1.46). Catalysed by dTDP-glucose 4,6-dehydratase: AHML_15595.
3. dTDP-4-oxo-6-deoxy-D-glucose <=> dTDP-4-dehydro-beta-L-rhamnose (R06514, EC 5.1.3.13). Catalysed by dTDP-4-dehydrorhamnose 3,5-epimerase: AHML_15500.
4. dTDP-4-dehydro-beta-L-rhamnose => dTDP-L-rhamnose. dTDP-L-rhamnose + NADP+ <=> dTDP-4-dehydro-beta-L-rhamnose + NADPH + H+ (R02777, EC 1.1.1.133). Catalysed by dTDP-4-dehydrorhamnose reductase: AHML_15510.

## Further reactions
- D-Glucose 1-phosphate <=> D-Glucose 6-phosphate (R08639, EC 5.4.2.2). Catalysed by phosphoglucomutase: AHML_08530.
- 1D-myo-Inositol 3-phosphate => myo-Inositol. 1D-myo-Inositol 3-phosphate + H2O <=> myo-Inositol + Orthophosphate (R01187, EC 3.1.3.25). Catalysed by myo-inositol-1(or 4)-monophosphatase: AHML_09475.
- myo-Inositol => 2,4,6/3,5-Pentahydroxycyclohexanone. myo-Inositol + NAD+ <=> 2,4,6/3,5-Pentahydroxycyclohexanone + NADH + H+ (R01183, EC 1.1.1.18). Catalysed by myo-inositol 2-dehydrogenase / D-chiro-inositol 1-dehydrogenase: AHML_14765.
- D-Glucose => D-Glucose 6-phosphate. ATP + D-Glucose <=> ADP + D-Glucose 6-phosphate (R00299, EC 2.7.1.2). Catalysed by glucokinase: AHML_07330.

## Modules complete in this genome
- dTDP-L-Rha biosynthesis, Glc-1P => dTDP-L-Rha (M00793)
